Pathway: Integrated stress response (ISR) signaling pathway - Lysobacter sp. FW306-1B-D06B
KEGG pathway lyf04156
Organism: Lysobacter sp. FW306-1B-D06B (Prokaryotes > Bacteria > other Gammaproteobacteria > Lysobacter)
Genes are placed on KEGG's reference pathway by orthology. The organism may not use every step.
Only part of this genome's gene assignments is listed here.
Class: Cellular Processes > Cell growth and death

[Genes]
* dnaK (AAFF32_05020): molecular chaperone DnaK [K04043]
* dnaK (AAFF32_14020): molecular chaperone DnaK [K04043]
* groL (AAFF32_00310): chaperonin GroEL [K04077; EC 5.6.1.7]
